Lipid Metabolism in an organism or community that the file does not name
Subsystem of AA5 (Toepfer-Lab/C7-maize-syncom), a genome-scale metabolic model of an organism or community that the file does not name. It holds 8 reactions and 5 genes.
The model file names no subsystems; reactions are grouped by the subsystem or pathway that their identifiers have in BiGG, VMH, KEGG or MetaCyc, so a group may be only a fragment of its pathway.

reaction | equation | compartment | EC | gene rule | PMID
ALKP_1: Alkaline phosphatase | Dihydroxyacetone phosphate + H2O => Dihydroxyacetone + Phosphate | cytosol | - | WP_079243396.1 | -
GLYCK_1: Glycerate kinase | ATP + (R)-Glycerate => 3-Phospho-D-glycerate + ADP + H+ | cytosol | - | - | -
GPDDA1_1: Glycerophosphodiester phosphodiesterase (Glycerophosphocholine) | Sn-Glycero-3-phosphocholine + H2O => Choline + Glycerol 3-phosphate + H+ | extracellular space | - | WP_079241568.1 or WP_079241620.1 | -
GPDDA2_1: Glycerophosphodiester phosphodiesterase (Glycerophosphoethanolamine) | Glycerophosphoglycerol + H2O => Glycerol 3-phosphate + Glycerol + H+ | extracellular space | - | WP_079241568.1 or WP_079241620.1 | -
GPDDA3_1: Glycerophosphodiester phosphodiesterase (Glycerophosphoserine) | Glycerophosphoserine + H2O => Glycerol 3-phosphate + H+ + L-Serine | extracellular space | - | WP_079241568.1 or WP_079241620.1 | -
GPDDA4_1: Glycerophosphodiester phosphodiesterase (Glycerophosphoglycerol) | Glycerophosphoglycerol [extracellular space] + H2O [cytosol] => Glycerol 3-phosphate [cytosol] + Glycerol [cytosol] + H+ [cytosol] | several | - | WP_079241568.1 or WP_079241620.1 | -
NADDPp_1: NAD diphosphatase, peroxisomal | H2O + Nicotinamide adenine dinucleotide <=> AMP + NMN + 2 H+ | cytosol | - | WP_079240707.1 | -
TDACPT: Tetradecanoyl-ACP acyl-carrier-protein transferase | Coenzyme A + Myristoyl-ACP (n-C14:0ACP) <=> Acyl carrier protein + Tetradecanoyl-CoA (n-C14:0CoA) | cytosol | - | WP_079240177.1 | -